Lactobacillus gasseri 2016 (Tjmoutinho/Lactobacillus): Geraniol degradation
Organism: Lactobacillus gasseri 2016
3 reactions and 1 gene.
The model file names no subsystems; reactions are grouped by the subsystem or pathway that their identifiers have in BiGG, VMH, KEGG or MetaCyc, so a group may be only a fragment of its pathway.

1. rxn07875 (rxn07875_c), EC 1.2.1.-, 1.2.1.86
   H2O + NAD + Geranial ⇌ NADH + 2 H+ + Geranic acid  (cytosol)
   Genes: 1346615_._3_._peg_._396

2. rxn07876 (rxn07876_c), EC 1.2.1.-
   H2O + NAD + (R)-(+)-Citronellal ⇌ NADH + 2 H+ + Citronellate  (cytosol)
   Genes: 1346615_._3_._peg_._396

3. rxn07885 (rxn07885_c), EC 1.2.1.-
   H2O + NAD + (S)-(-)-Citronellal ⇌ NADH + 2 H+ + Citronellate  (cytosol)
   Genes: 1346615_._3_._peg_._396